One subsystem of SRR9275564.asm1 (Gibbons-Lab/2021_microbiome_course_data), a genome-scale metabolic model of an organism or community that the file does not name: 8 reactions and 1 gene.
The model file names no subsystems; reactions are grouped by the subsystem or pathway that their identifiers have in BiGG, VMH, KEGG or MetaCyc, so a group may be only a fragment of its pathway.

- Acetamide [extracellular space] → Acetamide [cytosol]. Acetamide transport, extracellular, no gene assigned. MetaNetX MNXR95496.
- 2-Aminoethylphosphonate [extracellular space] → 2-Aminoethylphosphonate [cytosol]. AM2Et, no gene assigned.
- Biotin [cytosol] ⇌ Biotin [extracellular space]. Release of biotin across the basolatral membrane, no gene assigned. Rhea 28458, 28459; MetaNetX MNXR96333.
- 2,3-Dihydroxybenzoate [cytosol] + H+ [cytosol] → 2,3-dihydroxybenzoate [extracellular space]. DH23t, no gene assigned.
- 4,5-dihydroxy-2,3-pentanedione [cytosol] → 4,5-dihydroxy-2,3-pentanedione [extracellular space]. DHPt, no gene assigned.
- Hydroxylamine [extracellular space] → Hydroxylamine [cytosol]. HAMt, no gene assigned.
- Isobutanol [cytosol] → Isobutanol [extracellular space]. IBTOLt, no gene assigned.
- Phosphate [cytosol] → Phosphate [extracellular space]. Inorganic phosphate exchange, diffusion, encoded by k141_282_90. Rhea 32823, 32824; MetaNetX MNXR102871.

Subsystem: Transport of unknown mechanism